Glycolysis / Gluconeogenesis in an organism or community that the file does not name
Subsystem of ModelinRefCondition_pre4 (SystemsBioinformatics/cbmpy), a genome-scale metabolic model of an organism or community that the file does not name. It holds 22 reactions.
The model file names no subsystems; reactions are grouped by the subsystem or pathway that their identifiers have in BiGG, VMH, KEGG or MetaCyc, so a group may be only a fragment of its pathway.

- ATP + D-Glucose → ADP + H+ + D-Glucose 6-phosphate in the cytosol. Glucokinase, no gene assigned.
- D-Glycerate 2-phosphate ⇌ H2O + Phosphoenolpyruvate in the cytosol. enolase (EC 4.2.1.11), no gene assigned.
- ADP + H+ + Phosphoenolpyruvate → ATP + Pyruvate in the cytosol. pyruvate kinase (EC 2.7.1.40), no gene assigned.
- NAD+ + CoA + Pyruvate → NADH + CO2 + Acetyl-CoA in the cytosol. pyruvate dehydrogenase (EC 1.2.1, 1.2.1.51, 1.2.4.1), no gene assigned.
- ATP + H2O + Pyruvate → 2 H+ + Phosphate + AMP + Phosphoenolpyruvate in the cytosol. phosphoenolpyruvate synthase (EC 2.7.9.2), no gene assigned.
- CoA + Pyruvate + 2 Oxidized ferredoxin → H+ + CO2 + Acetyl-CoA + 2 Reduced ferredoxin in the cytosol. Pyruvate-ferredoxin oxidoreductase (EC 1.2.7.1, 1.2.7.11), no gene assigned.
- D-Glycerate 2-phosphate ⇌ 3-Phospho-D-glycerate in the cytosol. phosphoglycerate mutase (EC 5.4.2.1, 5.4.2.11, 5.4.2.12), no gene assigned.
- ATP + 3-Phospho-D-glycerate ⇌ ADP + 3-Phospho-D-glyceroyl phosphate in the cytosol. phosphoglycerate kinase (EC 2.7.2.3), no gene assigned.
- H+ + NADPH + 3-Phospho-D-glyceroyl phosphate → NADP+ + Phosphate + Glyceraldehyde 3-phosphate in the cytosol. glyceraldehyde-3-phosphate dehydrogenase (NAD(P)+) (phosphorylating) (EC 1.2.1.13, 1.2.1.59), no gene assigned.
- Dihydroxyacetone phosphate ⇌ Glyceraldehyde 3-phosphate in the cytosol. triose-phosphate isomerase (EC 5.3.1.1), no gene assigned.
- D-Fructose 1,6-bisphosphate ⇌ Glyceraldehyde 3-phosphate + Dihydroxyacetone phosphate in the cytosol. fructose-bisphosphate aldolase (EC 4.1.2.13), no gene assigned.
- 3-Phospho-D-glyceroyl phosphate ⇌ H+ + 2,3-Disphospho-D-glycerate in the cytosol. Diphosphoglyceromutase (EC 5.4.2.4), no gene assigned.
- ATP + D-Glucose → ADP + D-Glucose 6-phosphate + H+ in the cytosol. hexokinase (D-glucose_ATP) (EC 2.7.1.1, 2.7.1.2), no gene assigned.
- D-Glucose 6-phosphate ⇌ D-Fructose 6-phosphate in the cytosol. Glucose-6-phosphate isomerase (EC 5.3.1.9), no gene assigned.
- ATP + D-Fructose 6-phosphate → ADP + H+ + D-Fructose 1,6-bisphosphate in the cytosol. Phosphofructokinase (EC 2.7.1.11), no gene assigned.
- H2O + D-Fructose 1,6-bisphosphate → Phosphate + D-Fructose 6-phosphate in the cytosol. fructose-bisphosphatase (EC 3.1.3.11), no gene assigned.
- NADP+ + Ethanol ⇌ H+ + NADPH + Acetaldehyde in the cytosol. alcohol dehydrogenase (ethanol, NADP) (EC 1.1.1.1, 1.1.1.184, 1.1.1.2), no gene assigned.
- Phosphate + Glycogen → D-Glucose 1-phosphate in the cytosol. glycogen phosphorylase, no gene assigned.
- ATP + H+ + D-Glucose 1-phosphate → Diphosphate + ADPglucose in the cytosol. glucose-1-phosphate adenylyltransferase (EC 2.7.7.27), no gene assigned.
- ADPglucose → ADP + H+ + Glycogen in the cytosol. glycogen synthase (ADPGlc) (EC 2.4.1.21), no gene assigned.
- Glycogen → branching glycogen in the cytosol. 1,4-alpha-glucan branching enzyme (glycogen -> bglycogen) (EC 2.4.1.18), no gene assigned.
- Phosphate + branching glycogen → D-Glucose 1-phosphate in the cytosol. glycogen phosphorylase (EC 2.4.1.1), no gene assigned.